A KEGG organism pathway
Organism: Bifidobacterium catenulatum subsp. kashiwanohense JCM 15439 = DSM 21854 (Prokaryotes > Bacteria > Actinomycetota > Bifidobacterium) (part 1 of 4)
Genes are placed on KEGG's reference pathway by orthology. The organism may not use every step.

[Reaction sequence 1]
(1) Acetyl-[acyl-carrier protein] + Malonyl-[acyl-carrier protein] <=> Acetoacetyl-[acp]. Acetyl-[acyl-carrier protein] + Malonyl-[acyl-carrier protein] <=> Acetoacetyl-[acp] + CO2 + Acyl-carrier protein (R04355, EC 2.3.1.-). Catalysed by fatty acid synthase, bacteria type: BBKW_0274.
(2) Acetoacetyl-[acp] <=> (3R)-3-Hydroxybutanoyl-[acyl-carrier protein]. (3R)-3-Hydroxybutanoyl-[acyl-carrier protein] + NADP+ <=> Acetoacetyl-[acp] + NADPH + H+ (R04533, EC 1.1.1.100, 2.3.1.-). Catalysed by 3-oxoacyl-[acyl-carrier protein] reductase: BBKW_0868; fatty acid synthase, bacteria type: BBKW_0274.
(3) (3R)-3-Hydroxybutanoyl-[acyl-carrier protein] <=> But-2-enoyl-[acyl-carrier protein]. (3R)-3-Hydroxybutanoyl-[acyl-carrier protein] <=> But-2-enoyl-[acyl-carrier protein] + H2O (R04428, EC 2.3.1.-). Catalysed by fatty acid synthase, bacteria type: BBKW_0274.
(4) But-2-enoyl-[acyl-carrier protein] <=> Butyryl-[acp]. Butyryl-[acp] + NAD+ <=> But-2-enoyl-[acyl-carrier protein] + NADH + H+ (R04429, EC 2.3.1.-). Catalysed by fatty acid synthase, bacteria type: BBKW_0274.
(5) Butyryl-[acp] + Malonyl-[acyl-carrier protein] <=> 3-Oxohexanoyl-[acp]. Butyryl-[acp] + Malonyl-[acyl-carrier protein] <=> 3-Oxohexanoyl-[acp] + CO2 + Acyl-carrier protein (R04952, EC 2.3.1.-). Catalysed by fatty acid synthase, bacteria type: BBKW_0274.
(6) 3-Oxohexanoyl-[acp] <=> (3R)-3-Hydroxyhexanoyl-[acyl-carrier protein]. (3R)-3-Hydroxyhexanoyl-[acyl-carrier protein] + NADP+ <=> 3-Oxohexanoyl-[acp] + NADPH + H+ (R04953, EC 1.1.1.100, 2.3.1.-). Catalysed by 3-oxoacyl-[acyl-carrier protein] reductase: BBKW_0868; fatty acid synthase, bacteria type: BBKW_0274.
(7) (3R)-3-Hydroxyhexanoyl-[acyl-carrier protein] <=> trans-Hex-2-enoyl-[acp]. (3R)-3-Hydroxyhexanoyl-[acyl-carrier protein] <=> trans-Hex-2-enoyl-[acp] + H2O (R04954, EC 2.3.1.-). Catalysed by fatty acid synthase, bacteria type: BBKW_0274.
(8) trans-Hex-2-enoyl-[acp] <=> Hexanoyl-[acp]. Hexanoyl-[acp] + NAD+ <=> trans-Hex-2-enoyl-[acp] + NADH + H+ (R04955, EC 2.3.1.-). Catalysed by fatty acid synthase, bacteria type: BBKW_0274.
(9) Hexanoyl-[acp] + Malonyl-[acyl-carrier protein] <=> 3-Oxooctanoyl-[acp]. Hexanoyl-[acp] + Malonyl-[acyl-carrier protein] <=> 3-Oxooctanoyl-[acp] + CO2 + Acyl-carrier protein (R04957, EC 2.3.1.-). Catalysed by fatty acid synthase, bacteria type: BBKW_0274.
(10) 3-Oxooctanoyl-[acp] <=> (3R)-3-Hydroxyoctanoyl-[acyl-carrier protein]. (3R)-3-Hydroxyoctanoyl-[acyl-carrier protein] + NADP+ <=> 3-Oxooctanoyl-[acp] + NADPH + H+ (R04536, EC 1.1.1.100, 2.3.1.-). Catalysed by 3-oxoacyl-[acyl-carrier protein] reductase: BBKW_0868; fatty acid synthase, bacteria type: BBKW_0274.
(11) (3R)-3-Hydroxyoctanoyl-[acyl-carrier protein] <=> trans-Oct-2-enoyl-[acp]. (3R)-3-Hydroxyoctanoyl-[acyl-carrier protein] <=> trans-Oct-2-enoyl-[acp] + H2O (R04537, EC 2.3.1.-). Catalysed by fatty acid synthase, bacteria type: BBKW_0274.
(12) trans-Oct-2-enoyl-[acp] <=> Octanoyl-[acp]. Octanoyl-[acp] + NAD+ <=> trans-Oct-2-enoyl-[acp] + NADH + H+ (R04958, EC 2.3.1.-). Catalysed by fatty acid synthase, bacteria type: BBKW_0274.
(13) Octanoyl-[acp] + Malonyl-[acyl-carrier protein] <=> 3-Oxodecanoyl-[acp]. Octanoyl-[acp] + Malonyl-[acyl-carrier protein] <=> 3-Oxodecanoyl-[acp] + CO2 + Acyl-carrier protein (R04960, EC 2.3.1.-). Catalysed by fatty acid synthase, bacteria type: BBKW_0274.
(14) 3-Oxodecanoyl-[acp] <=> (3R)-3-Hydroxydecanoyl-[acyl-carrier protein]. (3R)-3-Hydroxydecanoyl-[acyl-carrier protein] + NADP+ <=> 3-Oxodecanoyl-[acp] + NADPH (R04534, EC 1.1.1.100, 2.3.1.-). Catalysed by 3-oxoacyl-[acyl-carrier protein] reductase: BBKW_0868; fatty acid synthase, bacteria type: BBKW_0274.
(15) (3R)-3-Hydroxydecanoyl-[acyl-carrier protein] <=> trans-Dec-2-enoyl-[acp]. (3R)-3-Hydroxydecanoyl-[acyl-carrier protein] <=> trans-Dec-2-enoyl-[acp] + H2O (R04535, EC 2.3.1.-). Catalysed by fatty acid synthase, bacteria type: BBKW_0274.
(16) trans-Dec-2-enoyl-[acp] <=> Decanoyl-[acp]. Decanoyl-[acp] + NAD+ <=> trans-Dec-2-enoyl-[acp] + NADH + H+ (R04961, EC 2.3.1.-). Catalysed by fatty acid synthase, bacteria type: BBKW_0274.
(17) Decanoyl-[acp] + Malonyl-[acyl-carrier protein] <=> 3-Oxododecanoyl-[acp]. Decanoyl-[acp] + Malonyl-[acyl-carrier protein] <=> 3-Oxododecanoyl-[acp] + CO2 + Acyl-carrier protein (R04963, EC 2.3.1.-). Catalysed by fatty acid synthase, bacteria type: BBKW_0274.
(18) 3-Oxododecanoyl-[acp] <=> (3R)-3-Hydroxydodecanoyl-[acyl-carrier protein]. (3R)-3-Hydroxydodecanoyl-[acyl-carrier protein] + NADP+ <=> 3-Oxododecanoyl-[acp] + NADPH + H+ (R04964, EC 1.1.1.100, 2.3.1.-). Catalysed by 3-oxoacyl-[acyl-carrier protein] reductase: BBKW_0868; fatty acid synthase, bacteria type: BBKW_0274.
(19) (3R)-3-Hydroxydodecanoyl-[acyl-carrier protein] <=> trans-Dodec-2-enoyl-[acp]. (3R)-3-Hydroxydodecanoyl-[acyl-carrier protein] <=> trans-Dodec-2-enoyl-[acp] + H2O (R04965, EC 2.3.1.-). Catalysed by fatty acid synthase, bacteria type: BBKW_0274.
(20) trans-Dodec-2-enoyl-[acp] <=> Dodecanoyl-[acyl-carrier protein]. Dodecanoyl-[acyl-carrier protein] + NAD+ <=> trans-Dodec-2-enoyl-[acp] + NADH + H+ (R04724, EC 2.3.1.-). Catalysed by fatty acid synthase, bacteria type: BBKW_0274.
(21) Dodecanoyl-[acyl-carrier protein] + Malonyl-[acyl-carrier protein] <=> 3-Oxotetradecanoyl-[acp]. Dodecanoyl-[acyl-carrier protein] + Malonyl-[acyl-carrier protein] <=> 3-Oxotetradecanoyl-[acp] + CO2 + Acyl-carrier protein (R04726, EC 2.3.1.-). Catalysed by fatty acid synthase, bacteria type: BBKW_0274.
(22) 3-Oxotetradecanoyl-[acp] <=> (3R)-3-Hydroxytetradecanoyl-[acyl-carrier protein]. (3R)-3-Hydroxytetradecanoyl-[acyl-carrier protein] + NADP+ <=> 3-Oxotetradecanoyl-[acp] + NADPH + H+ (R04566, EC 1.1.1.100, 2.3.1.-). Catalysed by 3-oxoacyl-[acyl-carrier protein] reductase: BBKW_0868; fatty acid synthase, bacteria type: BBKW_0274.
(23) (3R)-3-Hydroxytetradecanoyl-[acyl-carrier protein] <=> trans-Tetradec-2-enoyl-[acp]. (3R)-3-Hydroxytetradecanoyl-[acyl-carrier protein] <=> trans-Tetradec-2-enoyl-[acp] + H2O (R04568, EC 2.3.1.-). Catalysed by fatty acid synthase, bacteria type: BBKW_0274.
(24) trans-Tetradec-2-enoyl-[acp] <=> Tetradecanoyl-[acp]. Tetradecanoyl-[acp] + NAD+ <=> trans-Tetradec-2-enoyl-[acp] + NADH + H+ (R04966, EC 2.3.1.-). Catalysed by fatty acid synthase, bacteria type: BBKW_0274.
(25) Tetradecanoyl-[acp] + Malonyl-[acyl-carrier protein] <=> 3-Oxohexadecanoyl-[acp]. Tetradecanoyl-[acp] + Malonyl-[acyl-carrier protein] <=> 3-Oxohexadecanoyl-[acp] + CO2 + Acyl-carrier protein (R04968, EC 2.3.1.-). Catalysed by fatty acid synthase, bacteria type: BBKW_0274.
(26) 3-Oxohexadecanoyl-[acp] <=> (3R)-3-Hydroxypalmitoyl-[acyl-carrier protein]. (3R)-3-Hydroxypalmitoyl-[acyl-carrier protein] + NADP+ <=> 3-Oxohexadecanoyl-[acp] + NADPH + H+ (R04543, EC 1.1.1.100, 2.3.1.-). Catalysed by 3-oxoacyl-[acyl-carrier protein] reductase: BBKW_0868; fatty acid synthase, bacteria type: BBKW_0274.
(27) (3R)-3-Hydroxypalmitoyl-[acyl-carrier protein] <=> trans-Hexadec-2-enoyl-[acp]. (3R)-3-Hydroxypalmitoyl-[acyl-carrier protein] <=> trans-Hexadec-2-enoyl-[acp] + H2O (R04544, EC 2.3.1.-). Catalysed by fatty acid synthase, bacteria type: BBKW_0274.
(28) trans-Hexadec-2-enoyl-[acp] <=> Hexadecanoyl-[acp]. Hexadecanoyl-[acp] + NAD+ <=> trans-Hexadec-2-enoyl-[acp] + NADH + H+ (R04969, EC 2.3.1.-). Catalysed by fatty acid synthase, bacteria type: BBKW_0274.

[Reaction sequence 2]
(1) beta-D-Glucose 6-phosphate <=> D-Glucono-1,5-lactone 6-phosphate. beta-D-Glucose 6-phosphate + NADP+ <=> D-Glucono-1,5-lactone 6-phosphate + NADPH + H+ (R02736, EC 1.1.1.363, 1.1.1.49). Catalysed by glucose-6-phosphate 1-dehydrogenase: BBKW_0728. Alternatively: beta-D-Glucose 6-phosphate + NAD+ <=> D-Glucono-1,5-lactone 6-phosphate + NADH + H+ (R10907, EC 1.1.1.363). Catalysed by glucose-6-phosphate 1-dehydrogenase: BBKW_0728.
(2) D-Glucono-1,5-lactone 6-phosphate <=> 6-Phospho-D-gluconate. D-Glucono-1,5-lactone 6-phosphate + H2O <=> 6-Phospho-D-gluconate (R02035, EC 3.1.1.31). Catalysed by 6-phosphogluconolactonase: BBKW_0726.
(3) 6-Phospho-D-gluconate <=> D-Ribulose 5-phosphate. 6-Phospho-D-gluconate + NADP+ <=> D-Ribulose 5-phosphate + CO2 + NADPH + H+ (R01528, EC 1.1.1.44). Catalysed by 6-phosphogluconate dehydrogenase: BBKW_0209, BBKW_0717. Alternatively: 6-Phospho-D-gluconate + NAD+ <=> D-Ribulose 5-phosphate + CO2 + NADH + H+ (R10221, EC 1.1.1.343). Catalysed by 6-phosphogluconate dehydrogenase: BBKW_0209, BBKW_0717.
(4) D-Ribulose 5-phosphate <=> D-Xylulose 5-phosphate (R01529, EC 5.1.3.1). Catalysed by ribulose-phosphate 3-epimerase: BBKW_1110.
(5) From the product of step 3: D-Ribulose 5-phosphate <=> D-Ribose 5-phosphate. D-Ribose 5-phosphate <=> D-Ribulose 5-phosphate (R01056, EC 5.3.1.6). Catalysed by ribose 5-phosphate isomerase A: BBKW_0390.
(6) D-Ribose 5-phosphate + D-Xylulose 5-phosphate <=> Sedoheptulose 7-phosphate + D-Glyceraldehyde 3-phosphate. Sedoheptulose 7-phosphate + D-Glyceraldehyde 3-phosphate <=> D-Ribose 5-phosphate + D-Xylulose 5-phosphate (R01641, EC 2.2.1.1). Catalysed by transketolase: BBKW_1047.
(7) Sedoheptulose 7-phosphate + D-Glyceraldehyde 3-phosphate <=> D-Erythrose 4-phosphate + D-Fructose 6-phosphate (R08575, EC 2.2.1.2). Catalysed by transaldolase: BBKW_1046.
(8) D-Erythrose 4-phosphate + D-Xylulose 5-phosphate <=> D-Fructose 6-phosphate + D-Glyceraldehyde 3-phosphate. D-Fructose 6-phosphate + D-Glyceraldehyde 3-phosphate <=> D-Erythrose 4-phosphate + D-Xylulose 5-phosphate (R01067, EC 2.2.1.1). Catalysed by transketolase: BBKW_1047.
(9) D-Fructose 6-phosphate <=> alpha-D-Glucose 6-phosphate. alpha-D-Glucose 6-phosphate <=> D-Fructose 6-phosphate (R13199, EC 5.3.1.9). Catalysed by glucose-6-phosphate isomerase: BBKW_0250.
(10) alpha-D-Glucose 6-phosphate <=> beta-D-Glucose 6-phosphate (R02739, EC 5.1.3.15, 5.3.1.9). Catalysed by glucose-6-phosphate 1-epimerase: BBKW_0785; glucose-6-phosphate isomerase: BBKW_0250.

[Reaction sequence 3]
(1) Pyruvate <=> (S)-2-Acetolactate. (S)-2-Acetolactate + CO2 <=> 2 Pyruvate (R00226, EC 2.2.1.6). Catalysed by acetolactate synthase I/II/III large subunit: BBKW_0234; acetolactate synthase I/III small subunit: BBKW_0233.
(2) (S)-2-Acetolactate <=> 3-Hydroxy-3-methyl-2-oxobutanoic acid (R05071, EC 1.1.1.86). Catalysed by ketol-acid reductoisomerase: BBKW_0081, BBKW_0082.
(3) 3-Hydroxy-3-methyl-2-oxobutanoic acid => (R)-2,3-Dihydroxy-3-methylbutanoate. (R)-2,3-Dihydroxy-3-methylbutanoate + NADP+ <=> 3-Hydroxy-3-methyl-2-oxobutanoic acid + NADPH + H+ (R04440, EC 1.1.1.86). Catalysed by ketol-acid reductoisomerase: BBKW_0081, BBKW_0082.
  Alternative to steps 2-3: (S)-2-Acetolactate => (R)-2,3-Dihydroxy-3-methylbutanoate. (R)-2,3-Dihydroxy-3-methylbutanoate + NADP+ <=> (S)-2-Acetolactate + NADPH + H+ (R04439, EC 1.1.1.86). Catalysed by ketol-acid reductoisomerase: BBKW_0081, BBKW_0082.
(4) (R)-2,3-Dihydroxy-3-methylbutanoate <=> 3-Methyl-2-oxobutanoic acid. (R)-2,3-Dihydroxy-3-methylbutanoate <=> 3-Methyl-2-oxobutanoic acid + H2O (R04441, EC 4.2.1.9). Catalysed by dihydroxy-acid dehydratase: BBKW_0604.
(5) 3-Methyl-2-oxobutanoic acid <=> L-Valine. L-Valine + 2-Oxoglutarate <=> 3-Methyl-2-oxobutanoic acid + L-Glutamate (R01214, EC 2.6.1.42). Catalysed by branched-chain amino acid aminotransferase: BBKW_0863.
(6) New starting compound: 2-Oxobutanoate <=> (S)-2-Aceto-2-hydroxybutanoate. Pyruvate + 2-Oxobutanoate <=> (S)-2-Aceto-2-hydroxybutanoate + CO2 (R08648, EC 2.2.1.6). Catalysed by acetolactate synthase I/II/III large subunit: BBKW_0234; acetolactate synthase I/III small subunit: BBKW_0233.
(7) (S)-2-Aceto-2-hydroxybutanoate <=> (R)-3-Hydroxy-3-methyl-2-oxopentanoate (R05069, EC 1.1.1.86). Catalysed by ketol-acid reductoisomerase: BBKW_0081, BBKW_0082.
(8) (R)-3-Hydroxy-3-methyl-2-oxopentanoate => (R)-2,3-Dihydroxy-3-methylpentanoate. (R)-2,3-Dihydroxy-3-methylpentanoate + NADP+ <=> (R)-3-Hydroxy-3-methyl-2-oxopentanoate + NADPH + H+ (R05068, EC 1.1.1.86). Catalysed by ketol-acid reductoisomerase: BBKW_0081, BBKW_0082.
(9) (R)-2,3-Dihydroxy-3-methylpentanoate <=> (S)-3-Methyl-2-oxopentanoic acid. (R)-2,3-Dihydroxy-3-methylpentanoate <=> (S)-3-Methyl-2-oxopentanoic acid + H2O (R05070, EC 4.2.1.9). Catalysed by dihydroxy-acid dehydratase: BBKW_0604.
(10) (S)-3-Methyl-2-oxopentanoic acid <=> L-Isoleucine. L-Isoleucine + 2-Oxoglutarate <=> (S)-3-Methyl-2-oxopentanoic acid + L-Glutamate (R02199, EC 2.6.1.42). Catalysed by branched-chain amino acid aminotransferase: BBKW_0863.

[Reaction sequence 4]
(1) 5-Phospho-alpha-D-ribose 1-diphosphate + L-Glutamine <=> 5-Phosphoribosylamine. 5-Phosphoribosylamine + Diphosphate + L-Glutamate <=> L-Glutamine + 5-Phospho-alpha-D-ribose 1-diphosphate + H2O (R01072, EC 2.4.2.14). Catalysed by amidophosphoribosyltransferase: BBKW_0578.
(2) 5-Phosphoribosylamine <=> 5'-Phosphoribosylglycinamide. ATP + 5-Phosphoribosylamine + Glycine <=> ADP + Orthophosphate + 5'-Phosphoribosylglycinamide (R04144, EC 6.3.4.13). Catalysed by phosphoribosylamine---glycine ligase: BBKW_0576.
(3) 5'-Phosphoribosylglycinamide <=> 5'-Phosphoribosyl-N-formylglycinamide. Formate + ATP + 5'-Phosphoribosylglycinamide <=> ADP + Orthophosphate + 5'-Phosphoribosyl-N-formylglycinamide (R06974, EC 6.3.1.21). Catalysed by phosphoribosylglycinamide formyltransferase 2: BBKW_0590.
(4) 5'-Phosphoribosyl-N-formylglycinamide <=> 2-(Formamido)-N1-(5'-phosphoribosyl)acetamidine. ATP + 5'-Phosphoribosyl-N-formylglycinamide + L-Glutamine + H2O <=> ADP + Orthophosphate + 2-(Formamido)-N1-(5'-phosphoribosyl)acetamidine + L-Glutamate (R04463, EC 6.3.5.3). Catalysed by phosphoribosylformylglycinamidine synthase: BBKW_0588.
(5) 2-(Formamido)-N1-(5'-phosphoribosyl)acetamidine <=> Aminoimidazole ribotide. ATP + 2-(Formamido)-N1-(5'-phosphoribosyl)acetamidine <=> ADP + Orthophosphate + Aminoimidazole ribotide (R04208, EC 6.3.3.1). Catalysed by phosphoribosylformylglycinamidine cyclo-ligase: BBKW_0577.
(6) Aminoimidazole ribotide <=> 5-Carboxyamino-1-(5-phospho-D-ribosyl)imidazole. ATP + Aminoimidazole ribotide + HCO3- <=> ADP + Orthophosphate + 5-Carboxyamino-1-(5-phospho-D-ribosyl)imidazole (R07404, EC 6.3.4.18). Catalysed by 5-(carboxyamino)imidazole ribonucleotide synthase: BBKW_0545.
(7) 5-Carboxyamino-1-(5-phospho-D-ribosyl)imidazole <=> 1-(5-Phospho-D-ribosyl)-5-amino-4-imidazolecarboxylate (R07405, EC 5.4.99.18). Catalysed by 5-(carboxyamino)imidazole ribonucleotide mutase: BBKW_0544.
(8) 1-(5-Phospho-D-ribosyl)-5-amino-4-imidazolecarboxylate <=> 1-(5'-Phosphoribosyl)-5-amino-4-(N-succinocarboxamide)-imidazole. ATP + 1-(5-Phospho-D-ribosyl)-5-amino-4-imidazolecarboxylate + L-Aspartate <=> ADP + Orthophosphate + 1-(5'-Phosphoribosyl)-5-amino-4-(N-succinocarboxamide)-imidazole (R04591, EC 6.3.2.6). Catalysed by phosphoribosylaminoimidazole-succinocarboxamide synthase: BBKW_0589.
(9) 1-(5'-Phosphoribosyl)-5-amino-4-(N-succinocarboxamide)-imidazole <=> 1-(5'-Phosphoribosyl)-5-amino-4-imidazolecarboxamide. 1-(5'-Phosphoribosyl)-5-amino-4-(N-succinocarboxamide)-imidazole <=> Fumarate + 1-(5'-Phosphoribosyl)-5-amino-4-imidazolecarboxamide (R04559, EC 4.3.2.2). Catalysed by adenylosuccinate lyase: BBKW_0620.
(10) 1-(5'-Phosphoribosyl)-5-amino-4-imidazolecarboxamide <=> 1-(5'-Phosphoribosyl)-5-formamido-4-imidazolecarboxamide. 10-Formyltetrahydrofolate + 1-(5'-Phosphoribosyl)-5-amino-4-imidazolecarboxamide <=> Tetrahydrofolate + 1-(5'-Phosphoribosyl)-5-formamido-4-imidazolecarboxamide (R04560, EC 2.1.2.3). Catalysed by phosphoribosylaminoimidazolecarboxamide formyltransferase / IMP cyclohydrolase: BBKW_1092.
(11) 1-(5'-Phosphoribosyl)-5-formamido-4-imidazolecarboxamide <=> IMP. IMP + H2O <=> 1-(5'-Phosphoribosyl)-5-formamido-4-imidazolecarboxamide (R01127, EC 3.5.4.10). Catalysed by phosphoribosylaminoimidazolecarboxamide formyltransferase / IMP cyclohydrolase: BBKW_1092.

[Reaction sequence 5]
(1) L-Aspartate <=> 4-Phospho-L-aspartate. ATP + L-Aspartate <=> ADP + 4-Phospho-L-aspartate (R00480, EC 2.7.2.4). Catalysed by aspartate kinase: BBKW_0153.
(2) 4-Phospho-L-aspartate <=> L-Aspartate 4-semialdehyde. L-Aspartate 4-semialdehyde + Orthophosphate + NADP+ <=> 4-Phospho-L-aspartate + NADPH + H+ (R02291, EC 1.2.1.11). Catalysed by aspartate-semialdehyde dehydrogenase: BBKW_0155.
(3) L-Aspartate 4-semialdehyde <=> (2S,4S)-4-Hydroxy-2,3,4,5-tetrahydrodipicolinate. L-Aspartate 4-semialdehyde + Pyruvate <=> (2S,4S)-4-Hydroxy-2,3,4,5-tetrahydrodipicolinate + H2O (R10147, EC 4.3.3.7). Catalysed by 4-hydroxy-tetrahydrodipicolinate synthase: BBKW_1536.
(4) (2S,4S)-4-Hydroxy-2,3,4,5-tetrahydrodipicolinate <=> 2,3,4,5-Tetrahydrodipicolinate. 2,3,4,5-Tetrahydrodipicolinate + NAD+ + H2O <=> (2S,4S)-4-Hydroxy-2,3,4,5-tetrahydrodipicolinate + NADH + H+ (R04198, EC 1.17.1.8). Catalysed by 4-hydroxy-tetrahydrodipicolinate reductase: BBKW_1538. Alternatively: 2,3,4,5-Tetrahydrodipicolinate + NADP+ + H2O <=> (2S,4S)-4-Hydroxy-2,3,4,5-tetrahydrodipicolinate + NADPH + H+ (R04199, EC 1.17.1.8). Catalysed by 4-hydroxy-tetrahydrodipicolinate reductase: BBKW_1538.
(5) 2,3,4,5-Tetrahydrodipicolinate <=> N-Succinyl-2-L-amino-6-oxoheptanedioate. Succinyl-CoA + 2,3,4,5-Tetrahydrodipicolinate + H2O <=> CoA + N-Succinyl-2-L-amino-6-oxoheptanedioate (R04365, EC 2.3.1.117). Catalysed by 2,3,4,5-tetrahydropyridine-2,6-dicarboxylate N-succinyltransferase: BBKW_0489.
(6) N-Succinyl-2-L-amino-6-oxoheptanedioate <=> N-Succinyl-LL-2,6-diaminoheptanedioate. N-Succinyl-LL-2,6-diaminoheptanedioate + 2-Oxoglutarate <=> N-Succinyl-2-L-amino-6-oxoheptanedioate + L-Glutamate (R04475, EC 2.6.1.17). Catalysed by acetylornithine/N-succinyldiaminopimelate aminotransferase: BBKW_1163.
(7) N-Succinyl-LL-2,6-diaminoheptanedioate <=> LL-2,6-Diaminoheptanedioate. N-Succinyl-LL-2,6-diaminoheptanedioate + H2O <=> Succinate + LL-2,6-Diaminoheptanedioate (R02734, EC 3.5.1.18). Catalysed by succinyl-diaminopimelate desuccinylase: BBKW_0257.
(8) LL-2,6-Diaminoheptanedioate <=> meso-2,6-Diaminoheptanedioate (R02735, EC 5.1.1.7). Catalysed by diaminopimelate epimerase: BBKW_1478.
(9) meso-2,6-Diaminoheptanedioate <=> L-Lysine. meso-2,6-Diaminoheptanedioate <=> L-Lysine + CO2 (R00451, EC 4.1.1.20). Catalysed by diaminopimelate decarboxylase: BBKW_1664.

[Reaction sequence 6 (genes listed for only part of it)]
(1) L-Aspartate <=> 4-Phospho-L-aspartate. Reaction R00480 (BBKW_0153), as in step 1 of reaction sequence 5.
(2) 4-Phospho-L-aspartate <=> L-Aspartate 4-semialdehyde. Reaction R02291 (BBKW_0155), as in step 2 of reaction sequence 5.
(3) L-Aspartate 4-semialdehyde <=> L-Homoserine. L-Homoserine + NAD+ <=> L-Aspartate 4-semialdehyde + NADH + H+ (R01773, EC 1.1.1.3). Catalysed by homoserine dehydrogenase: BBKW_1663. Alternatively: L-Homoserine + NADP+ <=> L-Aspartate 4-semialdehyde + NADPH + H+ (R01775, EC 1.1.1.3). Catalysed by homoserine dehydrogenase: BBKW_1663.
(4) L-Homoserine <=> O-Succinyl-L-homoserine. Succinyl-CoA + L-Homoserine <=> CoA + O-Succinyl-L-homoserine (R01777, EC 2.3.1.46). Catalysed by homoserine O-succinyltransferase/O-acetyltransferase: BBKW_1682.
(5) O-Succinyl-L-homoserine <=> L-Cystathionine. O-Succinyl-L-homoserine + L-Cysteine <=> L-Cystathionine + Succinate (R03260, EC 2.5.1.48). Catalysed by cystathionine gamma-synthase: BBKW_0516.
(6) From the product of step 3: L-Homoserine <=> O-Phospho-L-homoserine. ATP + L-Homoserine <=> ADP + O-Phospho-L-homoserine (R01771, EC 2.7.1.39). Catalysed by homoserine kinase: BBKW_1662.
(7) O-Phospho-L-homoserine <=> L-Cystathionine. Reaction R13363. No gene is listed for this step.
(8) L-Cystathionine <=> L-Homocysteine. L-Cystathionine + H2O <=> L-Homocysteine + Ammonia + Pyruvate (R01286, EC 4.4.1.13). Catalysed by cysteine-S-conjugate beta-lyase: BBKW_0536, BBKW_0777; cysteine-S-conjugate beta-lyase: BBKW_0729, BBKW_1485.
(9) L-Homocysteine <=> L-Methionine. 5-Methyltetrahydropteroyltri-L-glutamate + L-Homocysteine <=> Tetrahydropteroyltri-L-glutamate + L-Methionine (R04405, EC 2.1.1.14). Catalysed by 5-methyltetrahydropteroyltriglutamate--homocysteine methyltransferase: BBKW_0879.

[Reaction sequence 7]
(1) L-Glutamine <=> Carbamoyl phosphate. 2 ATP + L-Glutamine + HCO3- + H2O <=> 2 ADP + Orthophosphate + L-Glutamate + Carbamoyl phosphate (R00575, EC 6.3.5.5). Catalysed by carbamoyl-phosphate synthase large subunit: BBKW_0601; carbamoyl-phosphate synthase small subunit: BBKW_0600.
(2) Carbamoyl phosphate <=> N-Carbamoyl-L-aspartate. Carbamoyl phosphate + L-Aspartate <=> Orthophosphate + N-Carbamoyl-L-aspartate (R01397, EC 2.1.3.2). Catalysed by aspartate carbamoyltransferase catalytic subunit: BBKW_0889; aspartate carbamoyltransferase regulatory subunit: BBKW_0890.
(3) N-Carbamoyl-L-aspartate <=> (S)-Dihydroorotate. (S)-Dihydroorotate + H2O <=> N-Carbamoyl-L-aspartate (R01993, EC 3.5.2.3). Catalysed by dihydroorotase: BBKW_0891.
(4) (S)-Dihydroorotate <=> Orotate. (S)-Dihydroorotate + Quinone <=> Orotate + Hydroquinone (R01868, EC 1.3.5.2). Catalysed by dihydroorotate dehydrogenase: BBKW_1566. Alternatively: (S)-Dihydroorotate + NAD+ <=> Orotate + H+ + NADH (R01869, EC 1.3.1.14). Catalysed by dihydroorotate dehydrogenase electron transfer subunit: BBKW_0893; dihydroorotate dehydrogenase (NAD+) catalytic subunit: BBKW_0894.
(5) Orotate + 5-Phospho-alpha-D-ribose 1-diphosphate <=> Orotidine 5'-phosphate. Orotidine 5'-phosphate + Diphosphate <=> Orotate + 5-Phospho-alpha-D-ribose 1-diphosphate (R01870, EC 2.4.2.10). Catalysed by orotate phosphoribosyltransferase: BBKW_0895.
(6) Orotidine 5'-phosphate <=> UMP. Orotidine 5'-phosphate <=> UMP + CO2 (R00965, EC 4.1.1.23). Catalysed by orotidine-5'-phosphate decarboxylase: BBKW_0602, BBKW_0892.

[Reaction sequence 8]
(1) Oxaloacetate + Acetyl-CoA <=> Citrate. Citrate + CoA <=> Acetyl-CoA + H2O + Oxaloacetate (R00351, EC 2.3.3.1). Catalysed by citrate synthase: BBKW_0488.
(2) Citrate <=> Isocitrate. Citrate <=> cis-Aconitate + H2O (R01325, EC 4.2.1.3). Catalysed by aconitate hydratase: BBKW_1353. Then: Isocitrate <=> cis-Aconitate + H2O (R01900, EC 4.2.1.3). Catalysed by aconitate hydratase: BBKW_1353. Alternatively: Citrate <=> Isocitrate (R01324, EC 4.2.1.3). Catalysed by aconitate hydratase: BBKW_1353.
(3) Isocitrate <=> 2-Oxoglutarate. Isocitrate + NADP+ <=> Oxalosuccinate + NADPH + H+ (R01899, EC 1.1.1.42). Catalysed by isocitrate dehydrogenase: BBKW_0912. Then: Oxalosuccinate <=> 2-Oxoglutarate + CO2 (R00268, EC 1.1.1.42). Catalysed by isocitrate dehydrogenase: BBKW_0912. Alternatively: Isocitrate + NADP+ <=> 2-Oxoglutarate + CO2 + NADPH + H+ (R00267, EC 1.1.1.42). Catalysed by isocitrate dehydrogenase: BBKW_0912.

[Reaction sequence 9]
(1) D-Fructose 6-phosphate <=> D-Glucosamine 6-phosphate. L-Glutamine + D-Fructose 6-phosphate <=> L-Glutamate + D-Glucosamine 6-phosphate (R00768, EC 2.6.1.16). Catalysed by glutamine---fructose-6-phosphate transaminase (isomerizing): BBKW_0502.
(2) D-Glucosamine 6-phosphate <=> alpha-D-Glucosamine 1-phosphate. alpha-D-Glucosamine 1-phosphate <=> D-Glucosamine 6-phosphate (R02060, EC 5.4.2.10). Catalysed by phosphoglucosamine mutase: BBKW_1533.
(3) alpha-D-Glucosamine 1-phosphate <=> N-Acetyl-alpha-D-glucosamine 1-phosphate. Acetyl-CoA + alpha-D-Glucosamine 1-phosphate <=> CoA + N-Acetyl-alpha-D-glucosamine 1-phosphate (R05332, EC 2.3.1.157). Catalysed by bifunctional UDP-N-acetylglucosamine pyrophosphorylase / glucosamine-1-phosphate N-acetyltransferase: BBKW_0917.
(4) N-Acetyl-alpha-D-glucosamine 1-phosphate <=> UDP-N-acetyl-alpha-D-glucosamine. UTP + N-Acetyl-alpha-D-glucosamine 1-phosphate <=> Diphosphate + UDP-N-acetyl-alpha-D-glucosamine (R00416, EC 2.7.7.23). Catalysed by bifunctional UDP-N-acetylglucosamine pyrophosphorylase / glucosamine-1-phosphate N-acetyltransferase: BBKW_0917.
(5) UDP-N-acetyl-alpha-D-glucosamine <=> UDP-N-acetyl-3-(1-carboxyvinyl)-D-glucosamine. Phosphoenolpyruvate + UDP-N-acetyl-alpha-D-glucosamine <=> UDP-N-acetyl-3-(1-carboxyvinyl)-D-glucosamine + Orthophosphate (R00660, EC 2.5.1.7). Catalysed by UDP-N-acetylglucosamine 1-carboxyvinyltransferase: BBKW_0189.
(6) UDP-N-acetyl-3-(1-carboxyvinyl)-D-glucosamine <=> UDP-N-acetylmuramate. UDP-N-acetylmuramate + NAD+ <=> UDP-N-acetyl-3-(1-carboxyvinyl)-D-glucosamine + NADH + H+ (R03191, EC 1.3.1.98). Catalysed by UDP-N-acetylmuramate dehydrogenase: BBKW_0313. Alternatively: UDP-N-acetylmuramate + NADP+ <=> UDP-N-acetyl-3-(1-carboxyvinyl)-D-glucosamine + NADPH + H+ (R03192, EC 1.3.1.98). Catalysed by UDP-N-acetylmuramate dehydrogenase: BBKW_0313.

[Reaction sequence 10]
(1) Glycerone phosphate <=> D-Glyceraldehyde 3-phosphate. D-Glyceraldehyde 3-phosphate <=> Glycerone phosphate (R01015, EC 5.3.1.1). Catalysed by triosephosphate isomerase (TIM): BBKW_1021.
(2) D-Glyceraldehyde 3-phosphate <=> 3-Phospho-D-glyceroyl phosphate. D-Glyceraldehyde 3-phosphate + Orthophosphate + NAD+ <=> 3-Phospho-D-glyceroyl phosphate + NADH + H+ (R01061, EC 1.2.1.12). Catalysed by glyceraldehyde 3-phosphate dehydrogenase (phosphorylating): BBKW_1382.
(3) 3-Phospho-D-glyceroyl phosphate <=> 3-Phospho-D-glycerate. ATP + 3-Phospho-D-glycerate <=> ADP + 3-Phospho-D-glyceroyl phosphate (R01512, EC 2.7.2.3). Catalysed by phosphoglycerate kinase: BBKW_1020.
(4) 3-Phospho-D-glycerate <=> 2-Phospho-D-glycerate. 2-Phospho-D-glycerate <=> 3-Phospho-D-glycerate (R01518, EC 5.4.2.11). Catalysed by 2,3-bisphosphoglycerate-dependent phosphoglycerate mutase: BBKW_0411, BBKW_0924.
(5) 2-Phospho-D-glycerate <=> Phosphoenolpyruvate. 2-Phospho-D-glycerate <=> Phosphoenolpyruvate + H2O (R00658, EC 4.2.1.11). Catalysed by enolase 1/2/3: BBKW_0740.
(6) Phosphoenolpyruvate <=> Pyruvate. ATP + Pyruvate <=> ADP + Phosphoenolpyruvate (R00200, EC 2.7.1.40). Catalysed by pyruvate kinase: BBKW_0773.

[Reaction sequence 11]
(1) L-Glutamate <=> N-Acetyl-L-glutamate. Acetyl-CoA + L-Glutamate <=> CoA + N-Acetyl-L-glutamate (R00259, EC 2.3.1.1). Catalysed by glutamate N-acetyltransferase / amino-acid N-acetyltransferase: BBKW_1165; N-acetylglutamate synthase: BBKW_1825.
(2) N-Acetyl-L-glutamate <=> N-Acetyl-L-glutamate 5-phosphate. ATP + N-Acetyl-L-glutamate <=> ADP + N-Acetyl-L-glutamate 5-phosphate (R02649, EC 2.7.2.8). Catalysed by acetylglutamate kinase: BBKW_1164.
(3) N-Acetyl-L-glutamate 5-phosphate <=> N-Acetyl-L-glutamate 5-semialdehyde. N-Acetyl-L-glutamate 5-semialdehyde + Orthophosphate + NADP+ <=> N-Acetyl-L-glutamate 5-phosphate + NADPH + H+ (R03443, EC 1.2.1.38). Catalysed by N-acetyl-gamma-glutamyl-phosphate reductase: BBKW_1166.
(4) N-Acetyl-L-glutamate 5-semialdehyde <=> N-Acetylornithine. N-Acetylornithine + 2-Oxoglutarate <=> N-Acetyl-L-glutamate 5-semialdehyde + L-Glutamate (R02283, EC 2.6.1.11). Catalysed by acetylornithine/N-succinyldiaminopimelate aminotransferase: BBKW_1163.
(5) N-Acetylornithine <=> L-Ornithine. N-Acetylornithine + L-Glutamate <=> L-Ornithine + N-Acetyl-L-glutamate (R02282, EC 2.3.1.35). Catalysed by glutamate N-acetyltransferase / amino-acid N-acetyltransferase: BBKW_1165.

[Reaction sequence 12]
(1) L-Aspartate <=> Iminoaspartate. L-Aspartate + Oxygen <=> Iminoaspartate + Hydrogen peroxide (R00481, EC 1.4.3.16). Catalysed by L-aspartate oxidase: BBKW_1372.
(2) Iminoaspartate <=> Quinolinate. Quinolinate + 2 H2O + Orthophosphate <=> Iminoaspartate + Glycerone phosphate (R04292, EC 2.5.1.72). Catalysed by quinolinate synthase: BBKW_1373.
(3) Quinolinate <=> Nicotinate D-ribonucleotide. Nicotinate D-ribonucleotide + Diphosphate + CO2 <=> Quinolinate + 5-Phospho-alpha-D-ribose 1-diphosphate (R03348, EC 2.4.2.19). Catalysed by nicotinate-nucleotide pyrophosphorylase (carboxylating): BBKW_1371.
(4) Nicotinate D-ribonucleotide <=> Deamino-NAD+. ATP + Nicotinate D-ribonucleotide <=> Diphosphate + Deamino-NAD+ (R03005, EC 2.7.7.18). Catalysed by nicotinate-nucleotide adenylyltransferase: BBKW_1127.
(5) Deamino-NAD+ <=> NAD+. ATP + Deamino-NAD+ + L-Glutamine + H2O <=> AMP + Diphosphate + NAD+ + L-Glutamate (R00257, EC 6.3.5.1). Catalysed by NAD+ synthase (glutamine-hydrolysing): BBKW_1237.

[Reaction sequence 13]
(1) Pantothenate <=> D-4'-Phosphopantothenate. ATP + Pantothenate <=> ADP + D-4'-Phosphopantothenate (R03018, EC 2.7.1.33). Catalysed by type III pantothenate kinase: BBKW_0507.
(2) D-4'-Phosphopantothenate <=> (R)-4'-Phosphopantothenoyl-L-cysteine. CTP + D-4'-Phosphopantothenate + L-Cysteine <=> CMP + Diphosphate + (R)-4'-Phosphopantothenoyl-L-cysteine (R04231, EC 6.3.2.5). Catalysed by phosphopantothenoylcysteine decarboxylase / phosphopantothenate---cysteine ligase: BBKW_0508.
(3) (R)-4'-Phosphopantothenoyl-L-cysteine <=> Pantetheine 4'-phosphate. (R)-4'-Phosphopantothenoyl-L-cysteine <=> Pantetheine 4'-phosphate + CO2 (R03269, EC 4.1.1.36). Catalysed by phosphopantothenoylcysteine decarboxylase / phosphopantothenate---cysteine ligase: BBKW_0508.
(4) Pantetheine 4'-phosphate <=> Dephospho-CoA. ATP + Pantetheine 4'-phosphate <=> Diphosphate + Dephospho-CoA (R03035, EC 2.7.7.3). Catalysed by pantetheine-phosphate adenylyltransferase: BBKW_0241.
(5) Dephospho-CoA <=> CoA. ATP + Dephospho-CoA <=> ADP + CoA (R00130, EC 2.7.1.24). Catalysed by dephospho-CoA kinase: BBKW_0770.

[Reaction sequence 14]
(1) Tetrahydrofolate <=> 5,10-Methylenetetrahydrofolate. 5,10-Methylenetetrahydrofolate + Glycine + H2O <=> Tetrahydrofolate + L-Serine (R00945, EC 2.1.2.1). Catalysed by glycine hydroxymethyltransferase: BBKW_1130.
(2) 5,10-Methylenetetrahydrofolate <=> 5,10-Methenyltetrahydrofolate. 5,10-Methylenetetrahydrofolate + NADP+ <=> 5,10-Methenyltetrahydrofolate + NADPH (R01220, EC 1.5.1.5). Catalysed by methylenetetrahydrofolate dehydrogenase (NADP+) / methenyltetrahydrofolate cyclohydrolase: BBKW_0768.
(3) 5,10-Methenyltetrahydrofolate <=> 10-Formyltetrahydrofolate. 5,10-Methenyltetrahydrofolate + H2O <=> 10-Formyltetrahydrofolate + H+ (R01655, EC 3.5.4.9). Catalysed by methylenetetrahydrofolate dehydrogenase (NADP+) / methenyltetrahydrofolate cyclohydrolase: BBKW_0768.
(4) 10-Formyltetrahydrofolate <=> Tetrahydrofolate. Tetrahydrofolate + Formate + ATP <=> ADP + Orthophosphate + 10-Formyltetrahydrofolate (R00943, EC 6.3.4.3). Catalysed by formate--tetrahydrofolate ligase: BBKW_0173.

[Reaction sequence 15]
(1) alpha-D-Glucose <=> alpha-D-Glucose 6-phosphate. ATP + alpha-D-Glucose <=> ADP + alpha-D-Glucose 6-phosphate (R01786, EC 2.7.1.2). Catalysed by glucokinase: BBKW_1887. Alternatively: Polyphosphate + alpha-D-Glucose <=> Polyphosphate + alpha-D-Glucose 6-phosphate (R02189, EC 2.7.1.63). Catalysed by polyphosphate glucokinase: BBKW_1192.
(2) alpha-D-Glucose 6-phosphate <=> D-Glucose 1-phosphate. D-Glucose 1-phosphate <=> alpha-D-Glucose 6-phosphate (R00959, EC 5.4.2.2). Catalysed by phosphoglucomutase: BBKW_0393.
(3) D-Glucose 1-phosphate <=> UDP-glucose. UTP + D-Glucose 1-phosphate <=> Diphosphate + UDP-glucose (R00289, EC 2.7.7.9). Catalysed by UTP--glucose-1-phosphate uridylyltransferase: BBKW_1087.

[Reaction sequence 16]
(1) D-Galactose <=> alpha-D-Galactose (R10619, EC 5.1.3.3). Catalysed by aldose 1-epimerase: BBKW_1385.
(2) alpha-D-Galactose <=> alpha-D-Galactose 1-phosphate. ATP + alpha-D-Galactose <=> ADP + alpha-D-Galactose 1-phosphate (R01092, EC 2.7.1.6). Catalysed by galactokinase: BBKW_1563.
(3) alpha-D-Galactose 1-phosphate + UDP-glucose <=> UDP-alpha-D-galactose + D-Glucose 1-phosphate. UDP-glucose + alpha-D-Galactose 1-phosphate <=> D-Glucose 1-phosphate + UDP-alpha-D-galactose (R00955, EC 2.7.7.12). Catalysed by UDPglucose--hexose-1-phosphate uridylyltransferase: BBKW_1564.
(4) UDP-alpha-D-galactose <=> UDP-glucose. UDP-glucose <=> UDP-alpha-D-galactose (R00291, EC 5.1.3.2). Catalysed by UDP-glucose 4-epimerase: BBKW_0424.

[Reaction sequence 17]
(1) 3-Methyl-2-oxobutanoic acid + Acetyl-CoA <=> alpha-Isopropylmalate. alpha-Isopropylmalate + CoA <=> Acetyl-CoA + 3-Methyl-2-oxobutanoic acid + H2O (R01213, EC 2.3.3.13). Catalysed by 2-isopropylmalate synthase: BBKW_0159.

This pathway is Metabolic pathways - Bifidobacterium catenulatum subsp. kashiwanohense JCM 15439 = DSM 21854.
KEGG pathway bks01100
Class: Pathway map
